AGORA2 Helicobacter pylori Hp H 19: Reactions with no subsystem
Organism: Helicobacter pylori Hp H 19
1 reaction.

1. bio1
   0.0030965 10-Formyltetrahydrofolate + 0.0030965 2-Demethylmenaquinone 8 + 0.0030965 5-Methyltetrahydrofolate + 0.0030965 acyl carrier protein + 0.025011 Peptidoglycan polymer (n subunits) + 0.0030965 Adenosylcobalamin + 0.42793 L-alanine + 0.0030965 S-Adenosyl-L-methionine + 0.2467 L-arginine + 0.20083 L-asparagine + 0.20083 L-aspartate + 40.1102 ATP + 0.0030965 calcium(2+) + 0.0030965 Chloride + 0.010648 cardiolipin (tetraoctadecanoyl, n-C18:0) + 0.010648 cardiolipin (14-methyl-hexadecanoyl, anteiso-C17) + 0.010648 cardiolipin (15-methyl-hexadecanoyl, iso-C17) + 0.0030965 Coenzyme A + 0.0030965 Co2+ + 0.025011 core oligosaccharide lipid A + 0.084104 CTP + 0.0030965 Cu2+ + 0.076147 L-cysteine + 0.019451 dATP + 0.012594 dCTP + 0.012594 dGTP + DNA replication + 0.02504 dTDP-L-rhamnose + 0.019451 dTTP + 0.0030965 Flavin adenine dinucleotide oxidized + 0.0030965 Fe2+ + 0.0030965 Fe3+ + 0.21909 L-glutamine + 0.21909 L-glutamate + 0.50987 Glycine + 0.0030965 Reduced glutathione + 0.13541 GTP + 35.5403 Water + 0.079264 L-histidine + 0.2418 L-isoleucine + 0.0030965 potassium + 0.02504 KDO(2)-lipid IV(A) with laurate + 0.37539 L-leucine + 0.28544 L-lysine + 0.1278 L-methionine + 0.0030965 magnesium + 0.0030965 Mn2+ + 0.0030965 Menaquinone 8 + 0.0030965 Nicotinamide adenine dinucleotide + 0.0030965 Nicotinamide adenine dinucleotide phosphate + 0.010648 phosphatidylethanolamine (dioctadecanoyl, n-C18:0) + 0.010648 Phosphatidylethanolamine (14-methyl-hexadecanoyl, anteiso-C17) + 0.010648 Phosphatidylethanolamine (15-methyl-hexadecanoyl, iso-C17) + 0.010648 Phosphatidylglycerol (dioctadecanoyl, n-C18:0) + 0.010648 Phosphatidylglycerol (14-methyl-hexadecanoyl, anteiso-C17) + 0.010648 Phosphatidylglycerol (15-methyl-hexadecanoyl, iso-C17) + 0.15452 L-phenylalanine + 0.0030965 Protoheme + 0.18435 L-proline + Protein biosynthesis + 0.0030965 Putrescine + 0.0030965 Pyridoxal 5-phosphate + 0.0030965 Ubiquinone-8 + 0.0030965 Riboflavin + RNA transcription + 0.17946 L-serine + 0.0030965 Siroheme + 0.0030965 sulfate + 0.0030965 Spermidine + 0.0030965 5,6,7,8-Tetrahydrofolate + 0.0030965 Thiamine diphosphate + 0.21107 L-threonine + 0.047202 L-tryptophan + 0.12068 L-tyrosine + 0.025011 Undecaprenyl diphosphate + 0.090832 UTP + 0.35223 L-valine + 0.0030965 Zinc → 0.025011 Peptidoglycan polymer (n-1 subunits) + 40 ADP + 0.0030965 apoprotein + Produced biomass + 0.0030965 Cobinamide + 0.0030965 5,6-Dimethylbenzimidazole + 40 proton + 39.9969 hydrogenphosphate + 0.48461 Diphosphate  (cytoplasm)